Lactobacillus fructivorans DmCS_002 (Tjmoutinho/Lactobacillus): Cysteine and methionine metabolism
Organism: Fructilactobacillus fructivorans
5 reactions and 5 genes.
The model file names no subsystems; reactions are grouped by the subsystem or pathway that their identifiers have in BiGG, VMH, KEGG or MetaCyc, so a group may be only a fragment of its pathway.

1. Methylthioadenosine methylthioribohydrolase, EC 3.2.2.16, 3.2.2.9
   H2O + 5-Methylthioadenosine <-> Adenine + 5-Methylthio-D-ribose  (cytosol)
   Genes: 1614_._7_._peg_._1082 and 1614_._7_._peg_._1082

2. S-Adenosyl-L-homocysteine homocysteinylribohydrolase, EC 3.2.2.9
   H2O + S-Adenosyl-homocysteine <-> Adenine + S-Ribosylhomocysteine  (cytosol)
   Genes: 1614_._7_._peg_._1082 and 1614_._7_._peg_._1082

3. L-Cysteine hydrogen-sulfide-lyase (deaminating; pyruvate-forming), EC 4.1.99.1, 4.4.1.1, 4.4.1.28
   H2O + L-Cysteine -> NH3 + Pyruvate + H+ + H2S  (cytosol)
   Genes: 1614_._7_._peg_._397

4. ATP:L-methionine S-adenosyltransferase, EC 2.5.1.6
   H2O + ATP + L-Methionine -> Phosphate + PPi + S-Adenosyl-L-methionine + H+  (cytosol)
   Genes: 1614_._7_._peg_._455

5. 3-Mercaptolactate:NAD+ oxidoreductase, EC 1.1.1.27
   NAD + 3-Mercaptolactate <-> NADH + H+ + Mercaptopyruvate  (cytosol)
   Genes: 1614_._7_._peg_._1118 or 1614_._7_._peg_._396

Genes: 1614_._7_._peg_._1082, 1614_._7_._peg_._397, 1614_._7_._peg_._455, 1614_._7_._peg_._1118, 1614_._7_._peg_._396